Glycerophospholipid metabolism in Lapidilactobacillus concavus DSM 17758
Subsystem of Lactobacillus concavus DSM 17758 (Tjmoutinho/Lactobacillus), a genome-scale metabolic model of Lapidilactobacillus concavus DSM 17758. It holds 7 reactions and 6 genes.
The model file names no subsystems; reactions are grouped by the subsystem or pathway that their identifiers have in BiGG, VMH, KEGG or MetaCyc, so a group may be only a fragment of its pathway.

reaction | equation | compartment | EC | gene rule | PMID
ethanolamine ammonia-lyase (acetaldehyde-forming) | Aminoethanol => NH3 + Acetaldehyde | cytosol | 4.3.1.7 | 1423735_._3_._peg_._246 | -
sn-Glycerol-3-phosphate:oxygen 2-oxidoreductase | O2 + Glycerol-3-phosphate => H2O2 + Glycerone-phosphate | cytosol | 1.1.3.21 | 1423735_._3_._peg_._853 | -
sn-Glycerol-3-phosphate:NADP+ 2-oxidoreductase | NADP + Glycerol-3-phosphate <=> NADPH + H+ + Glycerone-phosphate | cytosol | 1.1.1.94 | 1423735_._3_._peg_._805 or 1423735_._3_._peg_._805 | -
sn-Glycerol-3-phosphate:NAD+ 2-oxidoreductase | NAD + Glycerol-3-phosphate <=> NADH + H+ + Glycerone-phosphate | cytosol | 1.1.1.8, 1.1.1.94 | 1423735_._3_._peg_._805 or 1423735_._3_._peg_._805 | -
CTP:ethanolamine-phosphate cytidylyltransferase | CTP + Phosphoethanolamine <=> PPi + CDPethanolamine | cytosol | 2.7.7.14 | 1423735_._3_._peg_._1107 | -
ATP:choline phosphotransferase | ATP + Choline <=> ADP + H+ + Phosphocholine | cytosol | 2.7.1.32 | 1423735_._3_._peg_._1331 | -
CTP:sn-glycerol-3-phosphate cytidylyltransferase | CTP + Glycerol-3-phosphate <=> PPi + CDPglycerol | cytosol | 2.7.7.39 | 1423735_._3_._peg_._868 | -